# Lipoic acid metabolism - Klebsiella pneumoniae subsp. pneumoniae KPNIH29
KEGG pathway kpv00785
Organism: Klebsiella pneumoniae subsp. pneumoniae KPNIH29 (Prokaryotes > Bacteria > Enterobacteria > Klebsiella)
Derived from the reference map by orthology, which does not show that the pathway is active here.
Only part of this genome's gene assignments is listed here.
Class: Metabolism > Metabolism of cofactors and vitamins

[Pyruvate oxidation, pyruvate => acetyl-CoA (module M00307, complete in this genome)]
(1) Pyruvate + Thiamin diphosphate => 2-(alpha-Hydroxyethyl)thiamine diphosphate. Pyruvate + Thiamin diphosphate <=> 2-(alpha-Hydroxyethyl)thiamine diphosphate + CO2 (R00014, EC 1.2.4.1). Catalysed by pyruvate dehydrogenase E1 component: aceE (KPNIH29_04430).
(2) 2-(alpha-Hydroxyethyl)thiamine diphosphate + Enzyme N6-(lipoyl)lysine <=> [Dihydrolipoyllysine-residue acetyltransferase] S-acetyldihydrolipoyllysine + Thiamin diphosphate (R03270, EC 1.2.4.1). Catalysed by pyruvate dehydrogenase E1 component: aceE.
(3) [Dihydrolipoyllysine-residue acetyltransferase] S-acetyldihydrolipoyllysine => Acetyl-CoA + Enzyme N6-(dihydrolipoyl)lysine. Acetyl-CoA + Enzyme N6-(dihydrolipoyl)lysine <=> CoA + [Dihydrolipoyllysine-residue acetyltransferase] S-acetyldihydrolipoyllysine (R02569, EC 2.3.1.12). Catalysed by pyruvate dehydrogenase E2 component (dihydrolipoyllysine-residue acetyltransferase): aceF (KPNIH29_04435).
  Alternative to steps 1-3: Pyruvate => Acetyl-CoA. Pyruvate + CoA + NAD+ <=> Acetyl-CoA + CO2 + NADH + H+ (R00209, EC 1.2.1.104). Catalysed by pyruvate dehydrogenase E1 component: aceE; dihydrolipoyl dehydrogenase: KPNIH29_04440; pyruvate dehydrogenase E2 component (dihydrolipoyllysine-residue acetyltransferase): aceF. Alternatively: 2 Reduced ferredoxin + Acetyl-CoA + CO2 + 2 H+ <=> 2 Oxidized ferredoxin + Pyruvate + CoA (R01196, EC 1.2.7.1). Catalysed by pyruvate-ferredoxin/flavodoxin oxidoreductase: KPNIH29_11655, KPNIH29_17520. Alternatively: Pyruvate + CoA + Oxidized flavodoxin <=> Acetyl-CoA + CO2 + Reduced flavodoxin (R10866, EC 1.2.8.1). Catalysed by pyruvate-ferredoxin/flavodoxin oxidoreductase: KPNIH29_11655, KPNIH29_17520.
(4) Enzyme N6-(dihydrolipoyl)lysine <=> Enzyme N6-(lipoyl)lysine. Enzyme N6-(dihydrolipoyl)lysine + NAD+ <=> Enzyme N6-(lipoyl)lysine + NADH + H+ (R07618, EC 1.8.1.4). Catalysed by dihydrolipoyl dehydrogenase: KPNIH29_04440.

[Lipoic acid biosynthesis, plants and bacteria, octanoyl-ACP => dihydrolipoyl-E2/H (module M00881, complete in this genome)]
(1) Octanoyl-[acp] => [Lipoyl-carrier protein E2]-N6-octanoyl-L-lysine. Octanoyl-[acp] + Lipoyl-carrier protein E2 <=> [Lipoyl-carrier protein E2]-N6-octanoyl-L-lysine + Acyl-carrier protein (R12427, EC 2.3.1.181). Catalysed by lipoyl(octanoyl) transferase: KPNIH29_07665.
(2) [Lipoyl-carrier protein E2]-N6-octanoyl-L-lysine => Enzyme N6-(dihydrolipoyl)lysine. [Lipoyl-carrier protein E2]-N6-octanoyl-L-lysine + [Fe-S] cluster scaffold protein carrying a [4Fe-4S]2+ cluster + 2 S-Adenosyl-L-methionine + 2 Reduced [2Fe-2S] ferredoxin + 8 H+ <=> Enzyme N6-(dihydrolipoyl)lysine + [Fe-S] cluster scaffold protein + 2 Hydrogen sulfide + 4 Fe2+ + 2 L-Methionine + 2 5'-Deoxyadenosine + 2 Oxidized [2Fe-2S] ferredoxin (R12423, EC 2.8.1.8). Catalysed by lipoyl synthase: KPNIH29_07655.
(3) From the substrate of step 1: Octanoyl-[acp] => [Glycine cleavage system H]-N6-octanoyl-L-lysine. Octanoyl-[acp] + Glycine cleavage system H <=> [Glycine cleavage system H]-N6-octanoyl-L-lysine + Acyl-carrier protein (R12428, EC 2.3.1.181). Catalysed by lipoyl(octanoyl) transferase: KPNIH29_07665.
(4) [Glycine cleavage system H]-N6-octanoyl-L-lysine => Dihydrolipoylprotein. [Glycine cleavage system H]-N6-octanoyl-L-lysine + [Fe-S] cluster scaffold protein carrying a [4Fe-4S]2+ cluster + 2 S-Adenosyl-L-methionine + 2 Reduced [2Fe-2S] ferredoxin + 8 H+ <=> Dihydrolipoylprotein + [Fe-S] cluster scaffold protein + 2 Hydrogen sulfide + 4 Fe2+ + 2 L-Methionine + 2 5'-Deoxyadenosine + 2 Oxidized [2Fe-2S] ferredoxin (R12424, EC 2.8.1.8). Catalysed by lipoyl synthase: KPNIH29_07655.

[Glycine cleavage system (module M00621, complete in this genome)]
(1) Glycine + Lipoylprotein <=> [Protein]-S8-aminomethyldihydrolipoyllysine + CO2 (R03425, EC 1.4.4.2). Catalysed by glycine cleavage system P protein (glycine dehydrogenase): KPNIH29_22170.
(2) [Protein]-S8-aminomethyldihydrolipoyllysine + Tetrahydrofolate <=> Dihydrolipoylprotein + 5,10-Methylenetetrahydrofolate + Ammonia (R04125, EC 2.1.2.10). Catalysed by glycine cleavage system T protein (aminomethyltransferase): gcvT (KPNIH29_22180).
(3) Dihydrolipoylprotein <=> Lipoylprotein. Dihydrolipoylprotein + NAD+ <=> Lipoylprotein + NADH + H+ (R03815, EC 1.8.1.4). Catalysed by dihydrolipoyl dehydrogenase: KPNIH29_04440.
(4) From the substrate of step 2: Glycine + Tetrahydrofolate => Ammonia + 5,10-Methylenetetrahydrofolate. Glycine + Tetrahydrofolate + NAD+ <=> 5,10-Methylenetetrahydrofolate + Ammonia + CO2 + NADH + H+ (R01221, EC 1.4.1.27). Catalysed by glycine cleavage system P protein (glycine dehydrogenase): KPNIH29_22170; dihydrolipoyl dehydrogenase: KPNIH29_04440; glycine cleavage system T protein (aminomethyltransferase): gcvT; glycine cleavage system H protein: KPNIH29_22175.

[Further reactions]
  2-Oxoglutarate + Thiamin diphosphate => 3-Carboxy-1-hydroxypropyl-ThPP. 2-Oxoglutarate + Thiamin diphosphate <=> 3-Carboxy-1-hydroxypropyl-ThPP + CO2 (R00621, EC 1.2.4.2). Catalysed by 2-oxoglutarate dehydrogenase E1 component: KPNIH29_08035.
  3-Carboxy-1-hydroxypropyl-ThPP + Enzyme N6-(lipoyl)lysine <=> [Dihydrolipoyllysine-residue succinyltransferase] S-succinyldihydrolipoyllysine + Thiamin diphosphate (R03316, EC 1.2.4.2). Catalysed by 2-oxoglutarate dehydrogenase E1 component: KPNIH29_08035.
  [Dihydrolipoyllysine-residue succinyltransferase] S-glutaryldihydrolipoyllysine => Enzyme N6-(dihydrolipoyl)lysine + Glutaryl-CoA. Glutaryl-CoA + Enzyme N6-(dihydrolipoyl)lysine <=> CoA + [Dihydrolipoyllysine-residue succinyltransferase] S-glutaryldihydrolipoyllysine (R02571, EC 2.3.1.61). Catalysed by 2-oxoglutarate dehydrogenase E2 component (dihydrolipoamide succinyltransferase): KPNIH29_08040.
  [Dihydrolipoyllysine-residue succinyltransferase] S-succinyldihydrolipoyllysine => Succinyl-CoA + Enzyme N6-(dihydrolipoyl)lysine. Succinyl-CoA + Enzyme N6-(dihydrolipoyl)lysine <=> CoA + [Dihydrolipoyllysine-residue succinyltransferase] S-succinyldihydrolipoyllysine (R02570, EC 2.3.1.61). Catalysed by 2-oxoglutarate dehydrogenase E2 component (dihydrolipoamide succinyltransferase): KPNIH29_08040.
  (R)-Lipoate => Lipoyl-AMP. ATP + (R)-Lipoate <=> Diphosphate + Lipoyl-AMP (R07770, EC 6.3.1.20). Catalysed by lipoate---protein ligase: lplA (KPNIH29_03770).
  Octanoic acid => [Lipoyl-carrier protein E2]-N6-octanoyl-L-lysine. ATP + Octanoic acid + Lipoyl-carrier protein E2 <=> [Lipoyl-carrier protein E2]-N6-octanoyl-L-lysine + AMP + Diphosphate (R12429, EC 6.3.1.20). Catalysed by lipoate---protein ligase: lplA.
  (R)-Lipoate => Lipoylprotein. ATP + (R)-Lipoate + Glycine cleavage system H <=> Lipoylprotein + AMP + Diphosphate (R12433, EC 6.3.1.20). Catalysed by lipoate---protein ligase: lplA.
  Dihydrolipoate => Dihydrolipoyl-AMP. ATP + Dihydrolipoate <=> Dihydrolipoyl-AMP + Diphosphate (R12434). Catalysed by lipoate---protein ligase: lplA.
  (R)-Lipoate => Enzyme N6-(lipoyl)lysine. ATP + (R)-Lipoate + Lipoyl-carrier protein E2 <=> Enzyme N6-(lipoyl)lysine + AMP + Diphosphate (R12449, EC 6.3.1.20). Catalysed by lipoate---protein ligase: lplA.

[Modules complete in this genome]
  Glycine cleavage system (M00621)
  Pyruvate oxidation, pyruvate => acetyl-CoA (M00307)
  Lipoic acid biosynthesis, plants and bacteria, octanoyl-ACP => dihydrolipoyl-E2/H (M00881)
